AGORA2 Helicobacter pylori HP260ASii: Nucleotide salvage pathway
Organism: Helicobacter pylori HP260ASii
3 reactions and 3 genes.
Reactions are grouped by the subsystem they have in other AGORA2 strains.

1. Adenine Phosphoribosyltransferase (ADPT), EC 2.4.2.7, 2.4.2.8
   Adenine + 5-Phospho-alpha-D-ribose 1-diphosphate => AMP + Diphosphate  (cytoplasm)
   Genes: HMPREF1450_RS06375 or WP_001006111.1

2. Guanine Phosphoribosyltransferase (GUAPRT), EC 2.4.2.22, 2.4.2.7, 2.4.2.8
   Guanine + 5-Phospho-alpha-D-ribose 1-diphosphate => GMP + Diphosphate  (cytoplasm)
   Genes: HMPREF1450_RS02780

3. Hypoxanthine Phosphoribosyltransferase (Hypoxanthine) (HXPRT), EC 2.4.2.8
   Hypoxanthine + 5-Phospho-alpha-D-ribose 1-diphosphate => IMP + Diphosphate  (cytoplasm)

Genes: HMPREF1450_RS06375, WP_001006111.1, HMPREF1450_RS02780